RA11 (SystemsBioinformatics/pub-data): reductive TCA cycle I
Organism: Pseudomonas putida KT2440
8 reactions and 13 genes.

- ATP + pyruvate + H2O -> AMP + phosphoenolpyruvate + 2 H+ + phosphate in the system. pyruvate, water dikinase;phosphoenolpyruvate synthetase (EC 2.7.9.2), encoded by PP_2082 or PP_5145.
- hydrogencarbonate + phosphoenolpyruvate -> oxaloacetate + phosphate in the system. phosphoenolpyruvate carboxylase (EC 4.1.1.31), encoded by PP_1505.
- (S)-malate + NAD+ <-> NADH + oxaloacetate + H+ in the system. malate dehydrogenase;malate dehydrogenase (NAD);malate dehydrogenase (NAD-linked) (EC 1.1.1.37), encoded by PP_0654.
- ATP + coenzyme A + succinate <-> ADP + phosphate + succinyl-CoA in the system. succinyl-CoA synthetase;succinyl-CoA synthetase (ADP-forming);succinyl-CoA ligase;succinate-CoA ligase;Succinyl-CoA ligase (EC 6.2.1.5), encoded by PP_4185 or PP_4186.
- (S)-malate <-> fumarate + H2O in the system. fumarase;fumarase B;fumarate hydratase;fumarase C;;fumarase A (EC 4.2.1.2), encoded by PP_0897 or PP_0944 or PP_1755.
- citrate <-> cis-aconitate + H2O in the system. aconitase;citrate hydro-lyase (cis-aconitate-forming);aconitate hydratase;citrate dehydratase;Cytoplasmic aconitate hydratase, encoded by PP_2112 or PP_2336 or PP_2339.
- cis-aconitate + H2O <-> D-threo-isocitrate in the system. aconitate hydratase;D-threo-isocitrate hydro-lyase (cis-aconitate-forming);aconitase, encoded by PP_2112 or PP_2336 or PP_2339.
- NADP+ + D-threo-isocitrate <-> 2-oxoglutarate + CO2 + NADPH in the system. isocitrate dehydrogenase;NADP-dependent isocitrate dehydrogenase;NADP+-dependent isocitrate dehydrogenase (EC 1.1.1.42), encoded by PP_4012.

Genes: PP_2082, PP_5145, PP_4185, PP_4186, PP_0654, PP_4012, PP_1505, PP_2112, PP_2336, PP_2339, PP_0897, PP_0944, PP_1755